blankName (saracardoso/Metabolic_Models): Formation and hydrolysis of cholesterol esters
Organism: Homo sapiens
173 reactions and 4 genes.

- cholesterol-ester-laur + H2O => cholesterol + H+ + lauric acid in the lysosome. MAR03538 (EC 3.1.1.13), encoded by LIPA or CEL.
- cholesterol-ester-tridec + H2O => cholesterol + H+ + tridecylic acid in the lysosome. MAR03539 (EC 3.1.1.13), encoded by LIPA or CEL.
- cholesterol-ester-myrist + H2O => cholesterol + H+ + myristic acid in the lysosome. MAR03540 (EC 3.1.1.13), encoded by LIPA or CEL.
- cholesterol-ester-9-tetrade + H2O => (9E)-tetradecenoic acid + cholesterol + H+ in the lysosome. MAR03541 (EC 3.1.1.13), encoded by LIPA or CEL.
- cholesterol-ester-7-tetrade + H2O => (7Z)-tetradecenoic acid + cholesterol + H+ in the lysosome. MAR03542 (EC 3.1.1.13), encoded by LIPA or CEL.
- cholesterol-ester-5-tetra + H2O => cholesterol + H+ + physeteric acid in the lysosome. MAR03543 (EC 3.1.1.13), encoded by LIPA or CEL.
- cholesterol-ester-penta + H2O => cholesterol + H+ + pentadecylic acid in the lysosome. MAR03544 (EC 3.1.1.13), encoded by LIPA or CEL.
- cholesterol-ester-palm + H2O => cholesterol + H+ + palmitate in the lysosome. MAR03545 (EC 3.1.1.13), encoded by LIPA or CEL. PMID 11230747, 8112342.
- cholesterol-ester-7-hexa + H2O => 7-palmitoleic acid + cholesterol + H+ in the lysosome. MAR03546 (EC 3.1.1.13), encoded by LIPA or CEL.
- cholesterol-ester-palmn + H2O => cholesterol + H+ + palmitolate in the lysosome. MAR03547 (EC 3.1.1.13), encoded by LIPA or CEL.
- cholesterol-ester-hepta + H2O => cholesterol + H+ + margaric acid in the lysosome. MAR03548 (EC 3.1.1.13), encoded by LIPA or CEL.
- cholesterol-ester-10-hepta + H2O => (10Z)-heptadecenoic acid + cholesterol + H+ in the lysosome. MAR03549 (EC 3.1.1.13), encoded by LIPA or CEL.
- cholesterol-ester-9-heptade + H2O => 9-heptadecylenic acid + cholesterol + H+ in the lysosome. MAR03550 (EC 3.1.1.13), encoded by LIPA or CEL.
- cholesterol-ester-stea + H2O => cholesterol + H+ + stearate in the lysosome. MAR03551 (EC 3.1.1.13), encoded by LIPA or CEL. PMID 11230747, 8112342.
- cholesterol-ester-ol + H2O => cholesterol + H+ + oleate in the lysosome. MAR03552 (EC 3.1.1.13), encoded by LIPA or CEL. PMID 11230747, 8112342.
- cholesterol-ester-13-octade + H2O => (13Z)-octadecenoic acid + cholesterol + H+ in the lysosome. MAR03553 (EC 3.1.1.13), encoded by LIPA or CEL.
- cholesterol-ester-cis-vac + H2O => cholesterol + cis-vaccenic acid + H+ in the lysosome. MAR03554 (EC 3.1.1.13), encoded by LIPA or CEL.
- cholesterol-ester-9-octa + H2O => cholesterol + elaidate + H+ in the lysosome. MAR03555 (EC 3.1.1.13), encoded by LIPA or CEL.
- cholesterol-ester-7-octade + H2O => (7Z)-octadecenoic acid + cholesterol + H+ in the lysosome. MAR03556 (EC 3.1.1.13), encoded by LIPA or CEL.
- cholesterol-ester-6,9-octa + H2O => (6Z,9Z)-octadecadienoic acid + cholesterol + H+ in the lysosome. MAR03557 (EC 3.1.1.13), encoded by LIPA or CEL.
- cholesterol-ester-nanode + H2O => cholesterol + H+ + nonadecylic acid in the lysosome. MAR03558 (EC 3.1.1.13), encoded by LIPA or CEL.
- cholesterol-ester-eico + H2O => cholesterol + eicosanoate + H+ in the lysosome. MAR03559 (EC 3.1.1.13), encoded by LIPA or CEL.
- cholesterol-ester-13-eicose + H2O => (13Z)-eicosenoic acid + cholesterol + H+ in the lysosome. MAR03560 (EC 3.1.1.13), encoded by LIPA or CEL.
- cholesterol-ester-11-eico + H2O => cholesterol + cis-gondoic acid + H+ in the lysosome. MAR03561 (EC 3.1.1.13), encoded by LIPA or CEL.
- cholesterol-ester-9-eicose + H2O => 9-eicosenoic acid + cholesterol + H+ in the lysosome. MAR03562 (EC 3.1.1.13), encoded by LIPA or CEL.
- cholesterol-ester-8,11-eico + H2O => 8,11-eicosadienoic acid + cholesterol + H+ in the lysosome. MAR03563 (EC 3.1.1.13), encoded by LIPA or CEL.
- cholesterol-ester-5,8,11-eico + H2O => cholesterol + H+ + mead acid in the lysosome. MAR03564 (EC 3.1.1.13), encoded by LIPA or CEL.
- cholesterol-ester-heneico + H2O => cholesterol + H+ + henicosanoic acid in the lysosome. MAR03565 (EC 3.1.1.13), encoded by LIPA or CEL.
- cholesterol-ester-docosa + H2O => behenic acid + cholesterol + H+ in the lysosome. MAR03566 (EC 3.1.1.13), encoded by LIPA or CEL.
- cholesterol-ester-13-docose + H2O => cholesterol + cis-erucic acid + H+ in the lysosome. MAR03567 (EC 3.1.1.13), encoded by LIPA or CEL.
- cholesterol-ester-11-docose + H2O => cholesterol + cis-cetoleic acid + H+ in the lysosome. MAR03568 (EC 3.1.1.13), encoded by LIPA or CEL.
- cholesterol-ester-trico + H2O => cholesterol + H+ + tricosanoic acid in the lysosome. MAR03569 (EC 3.1.1.13), encoded by LIPA or CEL.
- cholesterol-ester-tetraco + H2O => cholesterol + H+ + lignocerate in the lysosome. MAR03570 (EC 3.1.1.13), encoded by LIPA or CEL.
- cholesterol-ester-15-tetra + H2O => cholesterol + H+ + nervonic acid in the lysosome. MAR03571 (EC 3.1.1.13), encoded by LIPA or CEL.
- cholesterol-ester-hexacosa + H2O => cerotic acid + cholesterol + H+ in the lysosome. MAR03572 (EC 3.1.1.13), encoded by LIPA or CEL.
- cholesterol-ester-hexecose + H2O => cholesterol + H+ + ximenic acid in the lysosome. MAR03573 (EC 3.1.1.13), encoded by LIPA or CEL.
- cholesterol-ester-linolen + H2O => cholesterol + H+ + linolenate in the lysosome. MAR03574 (EC 3.1.1.13), encoded by LIPA or CEL.
- cholesterol-ester-6,9,12,15-octa + H2O => cholesterol + H+ + stearidonic acid in the lysosome. MAR03575 (EC 3.1.1.13), encoded by LIPA or CEL.
- cholesterol-ester-8,11,14,17-eico + H2O => cholesterol + H+ + omega-3-arachidonic acid in the lysosome. MAR03576 (EC 3.1.1.13), encoded by LIPA or CEL.
- cholesterol-ester-5,8,11,14,17-eico + H2O => cholesterol + EPA + H+ in the lysosome. MAR03577 (EC 3.1.1.13), encoded by LIPA or CEL.
- cholesterol-ester-7,10,13,16,19-docosa + H2O => cholesterol + DPA + H+ in the lysosome. MAR03578 (EC 3.1.1.13), encoded by LIPA or CEL.
- cholesterol-ester-9,12,15,18,21-tetra + H2O => (9Z,12Z,15Z,18Z,21Z)-TPA + cholesterol + H+ in the lysosome. MAR03579 (EC 3.1.1.13), encoded by LIPA or CEL.
- cholesterol-ester-6,9,12,15,18,21-tetra + H2O => (6Z,9Z,12Z,15Z,18Z,21Z)-THA + cholesterol + H+ in the lysosome. MAR03580 (EC 3.1.1.13), encoded by LIPA or CEL.
- cholesterol-ester-4,7,10,13,16,19-doco + H2O => cholesterol + DHA + H+ in the lysosome. MAR03581 (EC 3.1.1.13), encoded by LIPA or CEL.
- cholesterol-ester-11,14,17-eico + H2O => (11Z,14Z,17Z)-eicosatrienoic acid + cholesterol + H+ in the lysosome. MAR03582 (EC 3.1.1.13), encoded by LIPA or CEL.
- cholesterol-ester-13,16,19-doco + H2O => 13,16,19-docosatrienoic acid + cholesterol + H+ in the lysosome. MAR03583 (EC 3.1.1.13), encoded by LIPA or CEL.
- cholesterol-ester-10,13,16,19-docosa + H2O => 10,13,16,19-docosatetraenoic acid + cholesterol + H+ in the lysosome. MAR03584 (EC 3.1.1.13), encoded by LIPA or CEL.
- cholesterol-ester-12,15,18,21-tetracosa + H2O => 12,15,18,21-tetracosatetraenoic acid + cholesterol + H+ in the lysosome. MAR03585 (EC 3.1.1.13), encoded by LIPA or CEL.
- cholesterol-ester-lin + H2O => cholesterol + H+ + linoleate in the lysosome. MAR03586 (EC 3.1.1.13), encoded by LIPA or CEL. PMID 11230747, 8112342.
- cholesterol-ester-gamma-lin + H2O => cholesterol + gamma-linolenate + H+ in the lysosome. MAR03587 (EC 3.1.1.13), encoded by LIPA or CEL.
- cholesterol-ester-dihomo-gamma + H2O => cholesterol + dihomo-gamma-linolenate + H+ in the lysosome. MAR03588 (EC 3.1.1.13), encoded by LIPA or CEL.
- cholesterol-ester-arach + H2O => arachidonate + cholesterol + H+ in the lysosome. MAR03589 (EC 3.1.1.13), encoded by LIPA or CEL. PMID 11230747, 8112342.
- cholesterol-ester-7,10,13,16-docosa + H2O => adrenic acid + cholesterol + H+ in the lysosome. MAR03590 (EC 3.1.1.13), encoded by LIPA or CEL.
- cholesterol-ester-9,12,15,18-tetraco + H2O => (9Z,12Z,15Z,18Z)-TTA + cholesterol + H+ in the lysosome. MAR03591 (EC 3.1.1.13), encoded by LIPA or CEL.
- cholesterol-ester-6,9,12,15,18-tetraco + H2O => (6Z,9Z,12Z,15Z,18Z)-TPA + cholesterol + H+ in the lysosome. MAR03592 (EC 3.1.1.13), encoded by LIPA or CEL.
- cholesterol-ester-4,7,10,13,16-docosa + H2O => (4Z,7Z,10Z,13Z,16Z)-DPA + cholesterol + H+ in the lysosome. MAR03593 (EC 3.1.1.13), encoded by LIPA or CEL.
- cholesterol-ester-11,14-eicosa + H2O => (11Z,14Z)-eicosadienoic acid + cholesterol + H+ in the lysosome. MAR03594 (EC 3.1.1.13), encoded by LIPA or CEL.
- cholesterol-ester-13,16-docosa + H2O => (13Z,16Z)-docosadienoic acid + cholesterol + H+ in the lysosome. MAR03595 (EC 3.1.1.13), encoded by LIPA or CEL.
- cholesterol-ester-10,13,16-docosa + H2O => 10,13,16-docosatriynoic acid + cholesterol + H+ in the lysosome. MAR03596 (EC 3.1.1.13), encoded by LIPA or CEL.
- cholesterol + lauroyl-CoA => cholesterol-ester-laur + CoA in the endoplasmic reticulum. MAR03625 (EC 2.3.1.26), encoded by SOAT1 or SOAT2.
- cholesterol-ester-laur + H2O => cholesterol + H+ + lauric acid in the endoplasmic reticulum. MAR03684 (EC 3.1.1.13), encoded by LIPA or CEL. Closed in the default model.
- cholesterol + tridecanoyl-CoA => cholesterol-ester-tridec + CoA in the endoplasmic reticulum. MAR03626 (EC 2.3.1.26), encoded by SOAT1 or SOAT2.
- cholesterol-ester-tridec + H2O => cholesterol + H+ + tridecylic acid in the endoplasmic reticulum. MAR03685 (EC 3.1.1.13), encoded by LIPA or CEL. Closed in the default model.
- cholesterol + myristoyl-CoA => cholesterol-ester-myrist + CoA in the endoplasmic reticulum. MAR03627 (EC 2.3.1.26), encoded by SOAT1 or SOAT2.
- cholesterol-ester-myrist + H2O => cholesterol + H+ + myristic acid in the endoplasmic reticulum. MAR03686 (EC 3.1.1.13), encoded by LIPA or CEL. Closed in the default model.
- (9E)-tetradecenoyl-CoA + cholesterol => cholesterol-ester-9-tetrade + CoA in the endoplasmic reticulum. MAR03628 (EC 2.3.1.26), encoded by SOAT1 or SOAT2.
- cholesterol-ester-9-tetrade + H2O => (9E)-tetradecenoic acid + cholesterol + H+ in the endoplasmic reticulum. MAR03687 (EC 3.1.1.13), encoded by LIPA or CEL. Closed in the default model.
- (7Z)-tetradecenoyl-CoA + cholesterol => cholesterol-ester-7-tetrade + CoA in the endoplasmic reticulum. MAR03629 (EC 2.3.1.26), encoded by SOAT1 or SOAT2.
- cholesterol-ester-7-tetrade + H2O => (7Z)-tetradecenoic acid + cholesterol + H+ in the endoplasmic reticulum. MAR03688 (EC 3.1.1.13), encoded by LIPA or CEL. Closed in the default model.
- 5-tetradecenoyl-CoA + cholesterol => cholesterol-ester-5-tetra + CoA in the endoplasmic reticulum. MAR03630 (EC 2.3.1.26), encoded by SOAT1 or SOAT2.
- cholesterol-ester-5-tetra + H2O => cholesterol + H+ + physeteric acid in the endoplasmic reticulum. MAR03689 (EC 3.1.1.13), encoded by LIPA or CEL. Closed in the default model.
- cholesterol + pentadecanoyl-CoA => cholesterol-ester-penta + CoA in the endoplasmic reticulum. MAR03631 (EC 2.3.1.26), encoded by SOAT1 or SOAT2.
- cholesterol-ester-penta + H2O => cholesterol + H+ + pentadecylic acid in the endoplasmic reticulum. MAR03690 (EC 3.1.1.13), encoded by LIPA or CEL. Closed in the default model.
- cholesterol + palmitoyl-CoA => cholesterol-ester-palm + CoA in the endoplasmic reticulum. MAR03632 (EC 2.3.1.26), encoded by SOAT1 or SOAT2. PMID 2760547, 7822296, 9242919.
- cholesterol-ester-palm + H2O => cholesterol + H+ + palmitate in the endoplasmic reticulum. MAR03691 (EC 3.1.1.13), encoded by LIPA or CEL. PMID 11230747, 8112342. Closed in the default model.
- 7-hexadecenoyl-CoA + cholesterol => cholesterol-ester-7-hexa + CoA in the endoplasmic reticulum. MAR03633 (EC 2.3.1.26), encoded by SOAT1 or SOAT2.
- cholesterol-ester-7-hexa + H2O => 7-palmitoleic acid + cholesterol + H+ in the endoplasmic reticulum. MAR03692 (EC 3.1.1.13), encoded by LIPA or CEL. Closed in the default model.
- cholesterol + palmitoleoyl-CoA => cholesterol-ester-palmn + CoA in the endoplasmic reticulum. MAR03634 (EC 2.3.1.26), encoded by SOAT1 or SOAT2. PMID 2760547, 7822296, 9242919.
- cholesterol-ester-palmn + H2O => cholesterol + H+ + palmitolate in the endoplasmic reticulum. MAR03693 (EC 3.1.1.13), encoded by LIPA or CEL. PMID 11230747, 8112342. Closed in the default model.
- cholesterol + heptadecanoyl-CoA => cholesterol-ester-hepta + CoA in the endoplasmic reticulum. MAR03635 (EC 2.3.1.26), encoded by SOAT1 or SOAT2.
- cholesterol-ester-hepta + H2O => cholesterol + H+ + margaric acid in the endoplasmic reticulum. MAR03694 (EC 3.1.1.13), encoded by LIPA or CEL. Closed in the default model.
- (10Z)-heptadecenoyl-CoA + cholesterol => cholesterol-ester-10-hepta + CoA in the endoplasmic reticulum. MAR03636 (EC 2.3.1.26), encoded by SOAT1 or SOAT2.
- cholesterol-ester-10-hepta + H2O => (10Z)-heptadecenoic acid + cholesterol + H+ in the endoplasmic reticulum. MAR03695 (EC 3.1.1.13), encoded by LIPA or CEL. Closed in the default model.
- 9-heptadecenoyl-CoA + cholesterol => cholesterol-ester-9-heptade + CoA in the endoplasmic reticulum. MAR03637 (EC 2.3.1.26), encoded by SOAT1 or SOAT2.
- cholesterol-ester-9-heptade + H2O => 9-heptadecylenic acid + cholesterol + H+ in the endoplasmic reticulum. MAR03696 (EC 3.1.1.13), encoded by LIPA or CEL. Closed in the default model.
- cholesterol + stearoyl-CoA => cholesterol-ester-stea + CoA in the endoplasmic reticulum. MAR03638 (EC 2.3.1.26), encoded by SOAT1 or SOAT2. PMID 2760547, 7822296, 9242919.
- cholesterol-ester-stea + H2O => cholesterol + H+ + stearate in the endoplasmic reticulum. MAR03697 (EC 3.1.1.13), encoded by LIPA or CEL. PMID 11230747, 8112342. Closed in the default model.
- (13Z)-octadecenoyl-CoA + cholesterol => cholesterol-ester-13-octade + CoA in the endoplasmic reticulum. MAR03639 (EC 2.3.1.26), encoded by SOAT1 or SOAT2.
- cholesterol-ester-13-octade + H2O => (13Z)-octadecenoic acid + cholesterol + H+ in the endoplasmic reticulum. MAR03698 (EC 3.1.1.13), encoded by LIPA or CEL. Closed in the default model.
- cholesterol + cis-vaccenoyl-CoA => cholesterol-ester-cis-vac + CoA in the endoplasmic reticulum. MAR03640 (EC 2.3.1.26), encoded by SOAT1 or SOAT2.
- cholesterol-ester-cis-vac + H2O => cholesterol + cis-vaccenic acid + H+ in the endoplasmic reticulum. MAR03699 (EC 3.1.1.13), encoded by LIPA or CEL. Closed in the default model.
- cholesterol + oleoyl-CoA => cholesterol-ester-ol + CoA in the endoplasmic reticulum. MAR03641 (EC 2.3.1.26), encoded by SOAT1 or SOAT2. PMID 2760547, 7822296, 9242919.
- cholesterol-ester-ol + H2O => cholesterol + H+ + oleate in the endoplasmic reticulum. MAR03700 (EC 3.1.1.13), encoded by LIPA or CEL. PMID 11230747, 8112342. Closed in the default model.
- (9E)-octadecenoyl-CoA + cholesterol => cholesterol-ester-9-octa + CoA in the endoplasmic reticulum. MAR03642 (EC 2.3.1.26), encoded by SOAT1 or SOAT2.
- cholesterol-ester-9-octa + H2O => cholesterol + elaidate + H+ in the endoplasmic reticulum. MAR03701 (EC 3.1.1.13), encoded by LIPA or CEL. Closed in the default model.
- (7Z)-octadecenoyl-CoA + cholesterol => cholesterol-ester-7-octade + CoA in the endoplasmic reticulum. MAR03643 (EC 2.3.1.26), encoded by SOAT1 or SOAT2.
- (6Z,9Z)-octadecadienoyl-CoA + cholesterol => cholesterol-ester-6,9-octa + CoA in the endoplasmic reticulum. MAR03644 (EC 2.3.1.26), encoded by SOAT1 or SOAT2.
- cholesterol-ester-6,9-octa + H2O => (6Z,9Z)-octadecadienoic acid + cholesterol + H+ in the endoplasmic reticulum. MAR03703 (EC 3.1.1.13), encoded by LIPA or CEL. Closed in the default model.
- cholesterol + nonadecanoyl-CoA => cholesterol-ester-nanode + CoA in the endoplasmic reticulum. MAR03645 (EC 2.3.1.26), encoded by SOAT1 or SOAT2.
- cholesterol-ester-nanode + H2O => cholesterol + H+ + nonadecylic acid in the endoplasmic reticulum. MAR03704 (EC 3.1.1.13), encoded by LIPA or CEL. Closed in the default model.
- cholesterol + eicosanoyl-CoA => cholesterol-ester-eico + CoA in the endoplasmic reticulum. MAR03646 (EC 2.3.1.26), encoded by SOAT1 or SOAT2.
- cholesterol-ester-eico + H2O => cholesterol + eicosanoate + H+ in the endoplasmic reticulum. MAR03705 (EC 3.1.1.13), encoded by LIPA or CEL. Closed in the default model.
- (13Z)-eicosenoyl-CoA + cholesterol => cholesterol-ester-13-eicose + CoA in the endoplasmic reticulum. MAR03647 (EC 2.3.1.26), encoded by SOAT1 or SOAT2.
- cholesterol-ester-13-eicose + H2O => (13Z)-eicosenoic acid + cholesterol + H+ in the endoplasmic reticulum. MAR03706 (EC 3.1.1.13), encoded by LIPA or CEL. Closed in the default model.
- (11Z)-eicosenoyl-CoA + cholesterol => cholesterol-ester-11-eico + CoA in the endoplasmic reticulum. MAR03648 (EC 2.3.1.26), encoded by SOAT1 or SOAT2.
- cholesterol-ester-11-eico + H2O => cholesterol + cis-gondoic acid + H+ in the endoplasmic reticulum. MAR03707 (EC 3.1.1.13), encoded by LIPA or CEL. Closed in the default model.
- 9-eicosenoyl-CoA + cholesterol => cholesterol-ester-9-eicose + CoA in the endoplasmic reticulum. MAR03649 (EC 2.3.1.26), encoded by SOAT1 or SOAT2.
- cholesterol-ester-9-eicose + H2O => 9-eicosenoic acid + cholesterol + H+ in the endoplasmic reticulum. MAR03708 (EC 3.1.1.13), encoded by LIPA or CEL. Closed in the default model.
- (8Z,11Z)-eicosadienoyl-CoA + cholesterol => cholesterol-ester-8,11-eico + CoA in the endoplasmic reticulum. MAR03650 (EC 2.3.1.26), encoded by SOAT1 or SOAT2.
- cholesterol-ester-8,11-eico + H2O => 8,11-eicosadienoic acid + cholesterol + H+ in the endoplasmic reticulum. MAR03709 (EC 3.1.1.13), encoded by LIPA or CEL. Closed in the default model.
- (5Z,8Z,11Z)-eicosatrienoyl-CoA + cholesterol => cholesterol-ester-5,8,11-eico + CoA in the endoplasmic reticulum. MAR03651 (EC 2.3.1.26), encoded by SOAT1 or SOAT2.
- cholesterol-ester-5,8,11-eico + H2O => cholesterol + H+ + mead acid in the endoplasmic reticulum. MAR03710 (EC 3.1.1.13), encoded by LIPA or CEL. Closed in the default model.
- cholesterol + heneicosanoyl-CoA => cholesterol-ester-heneico + CoA in the endoplasmic reticulum. MAR03652 (EC 2.3.1.26), encoded by SOAT1 or SOAT2.
- cholesterol-ester-heneico + H2O => cholesterol + H+ + henicosanoic acid in the endoplasmic reticulum. MAR03711 (EC 3.1.1.13), encoded by LIPA or CEL. Closed in the default model.
- cholesterol + docosanoyl-CoA => cholesterol-ester-docosa + CoA in the endoplasmic reticulum. MAR03653 (EC 2.3.1.26), encoded by SOAT1 or SOAT2.
- cholesterol-ester-docosa + H2O => behenic acid + cholesterol + H+ in the endoplasmic reticulum. MAR03712 (EC 3.1.1.13), encoded by LIPA or CEL. Closed in the default model.
- (13Z)-docosenoyl-CoA + cholesterol => cholesterol-ester-13-docose + CoA in the endoplasmic reticulum. MAR03654 (EC 2.3.1.26), encoded by SOAT1 or SOAT2.
- cholesterol-ester-13-docose + H2O => cholesterol + cis-erucic acid + H+ in the endoplasmic reticulum. MAR03713 (EC 3.1.1.13), encoded by LIPA or CEL. Closed in the default model.
- (11Z)-docosenoyl-CoA + cholesterol => cholesterol-ester-11-docose + CoA in the endoplasmic reticulum. MAR03655 (EC 2.3.1.26), encoded by SOAT1 or SOAT2.
- cholesterol-ester-11-docose + H2O => cholesterol + cis-cetoleic acid + H+ in the endoplasmic reticulum. MAR03714 (EC 3.1.1.13), encoded by LIPA or CEL. Closed in the default model.
- cholesterol + tricosanoyl-CoA => cholesterol-ester-trico + CoA in the endoplasmic reticulum. MAR03656 (EC 2.3.1.26), encoded by SOAT1 or SOAT2.
- cholesterol-ester-trico + H2O => cholesterol + H+ + tricosanoic acid in the endoplasmic reticulum. MAR03715 (EC 3.1.1.13), encoded by LIPA or CEL. Closed in the default model.
- cholesterol + tetracosanoyl-CoA => cholesterol-ester-tetraco + CoA in the endoplasmic reticulum. MAR03657 (EC 2.3.1.26), encoded by SOAT1 or SOAT2.
- cholesterol-ester-tetraco + H2O => cholesterol + H+ + lignocerate in the endoplasmic reticulum. MAR03716 (EC 3.1.1.13), encoded by LIPA or CEL. Closed in the default model.
- (15Z)-tetracosenoyl-CoA + cholesterol => cholesterol-ester-15-tetra + CoA in the endoplasmic reticulum. MAR03658 (EC 2.3.1.26), encoded by SOAT1 or SOAT2.
- cholesterol-ester-15-tetra + H2O => cholesterol + H+ + nervonic acid in the endoplasmic reticulum. MAR03717 (EC 3.1.1.13), encoded by LIPA or CEL. Closed in the default model.
- cholesterol + hexacosanoyl-CoA => cholesterol-ester-hexacosa + CoA in the endoplasmic reticulum. MAR03659 (EC 2.3.1.26), encoded by SOAT1 or SOAT2.
- cholesterol-ester-hexacosa + H2O => cerotic acid + cholesterol + H+ in the endoplasmic reticulum. MAR03718 (EC 3.1.1.13), encoded by LIPA or CEL. Closed in the default model.
- cholesterol + hexacosenoyl-CoA => cholesterol-ester-hexecose + CoA in the endoplasmic reticulum. MAR03660 (EC 2.3.1.26), encoded by SOAT1 or SOAT2.
- cholesterol-ester-hexecose + H2O => cholesterol + H+ + ximenic acid in the endoplasmic reticulum. MAR03719 (EC 3.1.1.13), encoded by LIPA or CEL. Closed in the default model.
- cholesterol + linolenoyl-CoA => cholesterol-ester-linolen + CoA in the endoplasmic reticulum. MAR03661 (EC 2.3.1.26), encoded by SOAT1 or SOAT2. PMID 2760547, 7822296, 9242919.
- cholesterol-ester-linolen + H2O => cholesterol + H+ + linolenate in the endoplasmic reticulum. MAR03720 (EC 3.1.1.13), encoded by LIPA or CEL. PMID 11230747, 8112342. Closed in the default model.
- (6Z,9Z,12Z,15Z)-octadecatetraenoyl-CoA + cholesterol => cholesterol-ester-6,9,12,15-octa + CoA in the endoplasmic reticulum. MAR03662 (EC 2.3.1.26), encoded by SOAT1 or SOAT2.
- cholesterol-ester-6,9,12,15-octa + H2O => cholesterol + H+ + stearidonic acid in the endoplasmic reticulum. MAR03721 (EC 3.1.1.13), encoded by LIPA or CEL. Closed in the default model.
- (8Z,11Z,14Z,17Z)-eicosatetraenoyl-CoA + cholesterol => cholesterol-ester-8,11,14,17-eico + CoA in the endoplasmic reticulum. MAR03663 (EC 2.3.1.26), encoded by SOAT1 or SOAT2.
- cholesterol-ester-8,11,14,17-eico + H2O => cholesterol + H+ + omega-3-arachidonic acid in the endoplasmic reticulum. MAR03722 (EC 3.1.1.13), encoded by LIPA or CEL. Closed in the default model.
- (5Z,8Z,11Z,14Z,17Z)-eicosapentaenoyl-CoA + cholesterol => cholesterol-ester-5,8,11,14,17-eico + CoA in the endoplasmic reticulum. MAR03664 (EC 2.3.1.26), encoded by SOAT1 or SOAT2.
- cholesterol-ester-5,8,11,14,17-eico + H2O => cholesterol + EPA + H+ in the endoplasmic reticulum. MAR03723 (EC 3.1.1.13), encoded by LIPA or CEL. Closed in the default model.
- (7Z,10Z,13Z,16Z,19Z)-docosapentaenoyl-CoA + cholesterol => cholesterol-ester-7,10,13,16,19-docosa + CoA in the endoplasmic reticulum. MAR03665 (EC 2.3.1.26), encoded by SOAT1 or SOAT2.
- cholesterol-ester-7,10,13,16,19-docosa + H2O => cholesterol + DPA + H+ in the endoplasmic reticulum. MAR03724 (EC 3.1.1.13), encoded by LIPA or CEL. Closed in the default model.
- (9Z,12Z,15Z,18Z,21Z)-tetracosapentaenoyl-CoA + cholesterol => cholesterol-ester-9,12,15,18,21-tetra + CoA in the endoplasmic reticulum. MAR03666 (EC 2.3.1.26), encoded by SOAT1 or SOAT2.
- cholesterol-ester-9,12,15,18,21-tetra + H2O => (9Z,12Z,15Z,18Z,21Z)-TPA + cholesterol + H+ in the endoplasmic reticulum. MAR03725 (EC 3.1.1.13), encoded by LIPA or CEL. Closed in the default model.
- (6Z,9Z,12Z,15Z,18Z,21Z)-tetracosahexaenoyl-CoA + cholesterol => cholesterol-ester-6,9,12,15,18,21-tetra + CoA in the endoplasmic reticulum. MAR03667 (EC 2.3.1.26), encoded by SOAT1 or SOAT2.
- cholesterol-ester-6,9,12,15,18,21-tetra + H2O => (6Z,9Z,12Z,15Z,18Z,21Z)-THA + cholesterol + H+ in the endoplasmic reticulum. MAR03726 (EC 3.1.1.13), encoded by LIPA or CEL. Closed in the default model.
- (4Z,7Z,10Z,13Z,16Z,19Z)-docosahexaenoyl-CoA + cholesterol => cholesterol-ester-4,7,10,13,16,19-doco + CoA in the endoplasmic reticulum. MAR03668 (EC 2.3.1.26), encoded by SOAT1 or SOAT2.
- cholesterol-ester-4,7,10,13,16,19-doco + H2O => cholesterol + DHA + H+ in the endoplasmic reticulum. MAR03727 (EC 3.1.1.13), encoded by LIPA or CEL. Closed in the default model.
- (11Z,14Z,17Z)-eicosatrienoyl-CoA + cholesterol => cholesterol-ester-11,14,17-eico + CoA in the endoplasmic reticulum. MAR03669 (EC 2.3.1.26), encoded by SOAT1 or SOAT2.
- cholesterol-ester-11,14,17-eico + H2O => (11Z,14Z,17Z)-eicosatrienoic acid + cholesterol + H+ in the endoplasmic reticulum. MAR03728 (EC 3.1.1.13), encoded by LIPA or CEL. Closed in the default model.
- 13,16,19-docosatrienoyl-CoA + cholesterol => cholesterol-ester-13,16,19-doco + CoA in the endoplasmic reticulum. MAR03670 (EC 2.3.1.26), encoded by SOAT1 or SOAT2.
- cholesterol-ester-13,16,19-doco + H2O => 13,16,19-docosatrienoic acid + cholesterol + H+ in the endoplasmic reticulum. MAR03729 (EC 3.1.1.13), encoded by LIPA or CEL. Closed in the default model.
- 10,13,16,19-docosatetraenoyl-CoA + cholesterol => cholesterol-ester-10,13,16,19-docosa + CoA in the endoplasmic reticulum. MAR03671 (EC 2.3.1.26), encoded by SOAT1 or SOAT2.
- 12,15,18,21-tetracosatetraenoyl-CoA + cholesterol => cholesterol-ester-12,15,18,21-tetracosa + CoA in the endoplasmic reticulum. MAR03672 (EC 2.3.1.26), encoded by SOAT1 or SOAT2.
- cholesterol + linoleoyl-CoA => cholesterol-ester-lin + CoA in the endoplasmic reticulum. MAR03673 (EC 2.3.1.26), encoded by SOAT1 or SOAT2. PMID 2760547, 7822296, 9242919.
- cholesterol-ester-lin + H2O => cholesterol + H+ + linoleate in the endoplasmic reticulum. MAR03732 (EC 3.1.1.13), encoded by LIPA or CEL. PMID 11230747, 8112342. Closed in the default model.
- cholesterol + gamma-linolenoyl-CoA => cholesterol-ester-gamma-lin + CoA in the endoplasmic reticulum. MAR03674 (EC 2.3.1.26), encoded by SOAT1 or SOAT2. PMID 2760547, 7822296, 9242919.
- cholesterol-ester-gamma-lin + H2O => cholesterol + gamma-linolenate + H+ in the endoplasmic reticulum. MAR03733 (EC 3.1.1.13), encoded by LIPA or CEL. PMID 11230747, 8112342. Closed in the default model.
- cholesterol + dihomo-gamma-linolenoyl-CoA => cholesterol-ester-dihomo-gamma + CoA in the endoplasmic reticulum. MAR03675 (EC 2.3.1.26), encoded by SOAT1 or SOAT2.
- cholesterol-ester-dihomo-gamma + H2O => cholesterol + dihomo-gamma-linolenate + H+ in the endoplasmic reticulum. MAR03734 (EC 3.1.1.13), encoded by LIPA or CEL. Closed in the default model.
- arachidonyl-CoA + cholesterol => cholesterol-ester-arach + CoA in the endoplasmic reticulum. MAR03676 (EC 2.3.1.26), encoded by SOAT1 or SOAT2. PMID 2760547, 7822296, 9242919.
- cholesterol-ester-arach + H2O => arachidonate + cholesterol + H+ in the endoplasmic reticulum. MAR03735 (EC 3.1.1.13), encoded by LIPA or CEL. PMID 11230747, 8112342. Closed in the default model.
- (7Z,10Z,13Z,16Z)-docosatetraenoyl-CoA + cholesterol => cholesterol-ester-7,10,13,16-docosa + CoA in the endoplasmic reticulum. MAR03677 (EC 2.3.1.26), encoded by SOAT1 or SOAT2.
- cholesterol-ester-7,10,13,16-docosa + H2O => adrenic acid + cholesterol + H+ in the endoplasmic reticulum. MAR03736 (EC 3.1.1.13), encoded by LIPA or CEL. Closed in the default model.
- (9Z,12Z,15Z,18Z)-tetracosatetraenoyl-CoA + cholesterol => cholesterol-ester-9,12,15,18-tetraco + CoA in the endoplasmic reticulum. MAR03678 (EC 2.3.1.26), encoded by SOAT1 or SOAT2.
- cholesterol-ester-9,12,15,18-tetraco + H2O => (9Z,12Z,15Z,18Z)-TTA + cholesterol + H+ in the endoplasmic reticulum. MAR03737 (EC 3.1.1.13), encoded by LIPA or CEL. Closed in the default model.
- (6Z,9Z,12Z,15Z,18Z)-tetracosapentaenoyl-CoA + cholesterol => cholesterol-ester-6,9,12,15,18-tetraco + CoA in the endoplasmic reticulum. MAR03679 (EC 2.3.1.26), encoded by SOAT1 or SOAT2.
- cholesterol-ester-6,9,12,15,18-tetraco + H2O => (6Z,9Z,12Z,15Z,18Z)-TPA + cholesterol + H+ in the endoplasmic reticulum. MAR03738 (EC 3.1.1.13), encoded by LIPA or CEL. Closed in the default model.
- (4Z,7Z,10Z,13Z,16Z)-docosapentaenoyl-CoA + cholesterol => cholesterol-ester-4,7,10,13,16-docosa + CoA in the endoplasmic reticulum. MAR03680 (EC 2.3.1.26), encoded by SOAT1 or SOAT2.
- cholesterol-ester-4,7,10,13,16-docosa + H2O => (4Z,7Z,10Z,13Z,16Z)-DPA + cholesterol + H+ in the endoplasmic reticulum. MAR03739 (EC 3.1.1.13), encoded by LIPA or CEL. Closed in the default model.
- (11Z,14Z)-eicosadienoyl-CoA + cholesterol => cholesterol-ester-11,14-eicosa + CoA in the endoplasmic reticulum. MAR03681 (EC 2.3.1.26), encoded by SOAT1 or SOAT2.
- cholesterol-ester-11,14-eicosa + H2O => (11Z,14Z)-eicosadienoic acid + cholesterol + H+ in the endoplasmic reticulum. MAR03740 (EC 3.1.1.13), encoded by LIPA or CEL. Closed in the default model.
- (13Z,16Z)-docosadienoyl-CoA + cholesterol => cholesterol-ester-13,16-docosa + CoA in the endoplasmic reticulum. MAR03682 (EC 2.3.1.26), encoded by SOAT1 or SOAT2.
- cholesterol-ester-13,16-docosa + H2O => (13Z,16Z)-docosadienoic acid + cholesterol + H+ in the endoplasmic reticulum. MAR03741 (EC 3.1.1.13), encoded by LIPA or CEL. Closed in the default model.
- 10,13,16-docosatrienoyl-CoA + cholesterol => cholesterol-ester-10,13,16-docosa + CoA in the endoplasmic reticulum. MAR03683 (EC 2.3.1.26), encoded by SOAT1 or SOAT2.